Organism: Escherichia coli
Category: Metabolic

## Reactions among these elements
1. Dihydroxyacetone phosphate + Hydrogen Ion + NADPH => NADP + Glycerol 3-phosphate; catalysed by glycerol-3-phosphate dehydrogenase (aerobic) (gpsA)

## Proteins
Glycerol-3-phosphate dehydrogenase [NAD(P)+] (gpsA, P0A6S7); Glycerol-3-phosphate acyltransferase (plsB, P0A7A7); 1-acyl-sn-glycerol-3-phosphate acyltransferase (plsC, P26647); Phosphatidate cytidylyltransferase (cdsA, P0ABG1); CDP-diacylglycerol--serine O-phosphatidyltransferase (pssA, P23830); Phosphatidylserine decarboxylase proenzyme (psd, P0A8K1); CDP-diacylglycerol--glycerol-3-phosphate 3-phosphatidyltransferase (pgsA, P0ABF8); Phosphatidylglycerophosphatase B (pgpB, P0A924); Phosphatidylglycerophosphatase A (pgpA, P18200); Cardiolipin synthase C (clsC, P75919)

## Metabolites
Carbon dioxide; CDP-DG(20:1(11Z)/25:1(9Z)); Coenzyme A; Cytidine monophosphate; Cytidine triphosphate; DG(20:1(11Z)/25:1(9Z)/0:0); Dihydroxyacetone phosphate; Ethanolamine; Glycerol 3-phosphate; Hydrogen Ion; L-Serine; LysoPA(20:1(11Z)/0:0); NADP; NADPH; PG(20:1(11Z)/25:1(9Z)); PGP(20:1(11Z)/25:1(9Z)); Phosphate; Pyrophosphate; Water

## Summary
Phospholipids are membrane components in E. coli. The major phospholipids of E. coli are phosphatidylethanolamine, phosphatidylglycerol and cardiolipin. All phospholipids contain sn-glycerol-3-phosphate esterified with fatty acids at the sn-1 and sn-2 positions. The reaction starts from a glycerone phosphate (dihydroxyacetone phosphate) produced in glycolysis. The glycerone phosphate is transformed to a sn-glycerol 3-phosphate (glycerol 3 phosphate) by NADPH driven glycerol-3-phosphate dehydrogenase. Sn-glycerol 3-phosphate is transformed to a 1-acyl-sn-glycerol 3-phosphate(1-oleyl-2-lyso-phosphatidate , 1-palmitoylglycerol 3-phosphate , 1-stearoyl-sn-glycerol 3-phosphate). This can be achieve by a sn-glycerol-3-phosphate 1-0-acyltransferase that interacts either with a long-chain acyl-CoA or with an acyl-[acp]. The 1-acyl-sn-glycerol 3-phosphate is transformed into a 1,2-diacyl-sn-glycerol 3-phosphate through a 1-acylglycerol-3-phosphate O-acyltransferase. This compound is then converted into a CPD-diacylglycerol through a CTP (phosphatidate cytididyltransferase. CPD-diacylglycerol can be transformed either to a L-1-phosphatidylserine or a L-1-phosphatidylglycerol-phosphate through a phosphatidylserine synthase or a phosphatidylglycerophosphate synthase respectively. The L-1-phosphatidylserine transforms into L-1-phosphatidylethanolamine through a phosphatidylserine decarboxylase, o the other hand L-1-phosphatidylglycerol-phosphate gets transformed into a L-1-phosphatidyl-glycerol through a phosphatidylglycerophosphatase. These 2 products combines produce a cardiolipin and a ethanolamine. The L-1 phosphatidyl-glycerol can also interact with cardiolipin synthase resulting in a glycerol and a cardiolipin.

## References
PMID 26443744

Pathway: Phospholipid Biosynthesis CL(20:1(11Z)/25:1(9Z)/20:1(11Z)/25:1(9Z)) (PW755313)